De Novo Triacylglycerol Biosynthesis TG(22:1(13Z)/20:4(5Z,8Z,11Z,14Z)/20:4(8Z,11Z,14Z,17Z)) (PW174131)

Organism: Rattus norvegicus
Category: Metabolic
Propagated by homology from PW024522

Description
A triglyceride (TG, triacylglycerol, TAG, or triacylglyceride) is an ester derived from glycerol and three fatty acids. Triglycerides are the main constituents of body fat in humans and other animals, as well as vegetable fat. They are also present in the blood to enable the bidirectional transference of adipose fat and blood glucose from the liver, and are a major component of human skin oils. (Wikipedia) De novo biosynthesis of triglycerides is also known as the phosphatidic acid pathway, and it is mainly associated with the liver and adipose tissue. All membrane-localized enzymes are coloured dark green in the image. First, dihydroxyacetone phosphate (or glycerone phosphate) from glycolysis is used by the cytosolic enzyme glycerol-3-phosphate dehydrogenase [NAD(+)] to synthesize sn-glycerol 3-phosphate. Second, the mitochondrial outer membrane enzyme glycerol-3-phosphate acyltransferase esterifies an acyl-group to the sn-1 position of sn-glycerol 3-phosphate to form 1-acyl-sn-glycerol 3-phosphate (lysophosphatidic acid or LPA). The next three steps are localized to the endoplasmic reticulum membrane. The enzyme 1-acyl-sn-glycerol-3-phosphate acyltransferase converts LPA into phosphatidic acid (1,2-diacyl-sn-glycerol 3-phosphate) by esterifying an acyl-group to the sn-2 position of the glycerol backbone. Next, magnesium-dependent phosphatidate phosphatase catalyzes the conversion of phosphatidic acid into diacylglycerol. Last, the enzyme diacylglycerol O-acyltransferase synthesizes triacylglycerol from diacylglycerol and a fatty acyl-CoA.

Reactions among these elements
1. Dihydroxyacetone phosphate + NADH => Glycerol 3-phosphate + NAD; catalyst: Glycerol-3-phosphate dehydrogenase [NAD(+)], cytoplasmic
2. Erucoyl-CoA + Glycerol 3-phosphate => Coenzyme A + LysoPA(22:1(13Z)/0:0); catalyst: Glycerol-3-phosphate acyltransferase (Gpat2)
3. LysoPA(22:1(13Z)/0:0) + Arachidonyl-CoA => Coenzyme A + PA(22:1(13Z)/20:4(5Z,8Z,11Z,14Z)); catalyst: 1-Acyl-sn-glycerol-3-phosphate acyltransferase
4. PA(22:1(13Z)/20:4(5Z,8Z,11Z,14Z)) + Water => DG(22:1(13Z)/20:4(5Z,8Z,11Z,14Z)/0:0) + Phosphate; catalyst: Phosphatidate phosphatase
5. DG(22:1(13Z)/20:4(5Z,8Z,11Z,14Z)/0:0) + Eicosatetraenoyl-CoA => TG(22:1(13Z)/20:4(5Z,8Z,11Z,14Z)/20:4(8Z,11Z,14Z,17Z)) + Coenzyme A; catalyst: Diacylglycerol O-acyltransferase

Proteins
Glycerol-3-phosphate dehydrogenase [NAD(+)], cytoplasmic (Gpd1, Q5I0F4)

Metabolites
Arachidonyl-CoA; Coenzyme A; DG(22:1(13Z)/20:4(5Z,8Z,11Z,14Z)/0:0); Dihydroxyacetone phosphate; Eicosatetraenoyl-CoA; Erucoyl-CoA; Glycerol 3-phosphate; Hydrogen Ion; LysoPA(22:1(13Z)/0:0); NAD; NADH; PA(22:1(13Z)/20:4(5Z,8Z,11Z,14Z)); Phosphate; TG(22:1(13Z)/20:4(5Z,8Z,11Z,14Z)/20:4(8Z,11Z,14Z,17Z)); Water